C_acetobutylicum (DriesClose/Validation-PaRMMoSaHN): allantoin degradation to ureidoglycolate II (ammonia producing)
Organism: an organism or community that the file does not name
3 reactions and 1 gene.

- H2O + Allantoin → Allantoate in the cytosol. Allantoin amidohydrolase (EC 3.5.2.5), encoded by BCPNCO_02835.
- H2O + (R)-Allantoin → Allantoate in the cytosol. Allantoin amidohydrolase (EC 3.5.2.5), encoded by BCPNCO_02835.
- H2O + (S)-(+)-allantoin → Allantoate in the cytosol. (S)(+)-Allantoin amidohydrolase (EC 3.5.2.5), encoded by BCPNCO_02835.